bg11-EX_photon_e:478.046-treatment_7h_40.5Context_Model (extrevaro/e-merlin): Sulfolipid Biosynthesis
Organism: an organism or community that the file does not name
10 reactions and 2 genes.
The model file names no subsystems; reactions are grouped by the subsystem or pathway that their identifiers have in BiGG, VMH, KEGG or MetaCyc, so a group may be only a fragment of its pathway.

1. UDP-6-sulfo-6-deoxyglucose sulfohydrolase (SQD1), EC 3.13.1.1
   H+ + UDPglucose + Sulfite -> H2O + UDP-6-sulfoquinovose  (cytosol)
   Genes: SGL_RS04850

2. Sulfoquinovosyltransferase  (n-C16 0) (SQD2_160)
   H2O + 1,2-Diacyl-sn-glycerol (dihexadecanoyl, n-C16:0) + UDP-6-sulfoquinovose -> H+ + UDP C9H11N2O12P2 + Sulfoquinovosyldiacylglycerol (n-C16 0)  (cytosol)
   Genes: SGL_RS12975

3. Sulfoquinovosyltransferase  (n-C16 1) (SQD2_161)
   H2O + 1,2-Diacyl-sn-glycerol (dihexadec-9-enoyl, n-C16:1) + UDP-6-sulfoquinovose -> H+ + UDP C9H11N2O12P2 + Sulfoquinovosyldiacylglycerol (n-C16 1)  (cytosol)
   Genes: SGL_RS12975

4. Sulfoquinovosyltransferase  (n-C18 3) (SQD2_183_6_9_12)
   H2O + 1,2-Diacyl-sn-glycerol (dioctadec-6-9-12-trienoyl, n-C18 3) + UDP-6-sulfoquinovose -> H+ + UDP C9H11N2O12P2 + Sulfoquinovosyldiacylglycerol (n-C18 3)  (cytosol)
   Genes: SGL_RS12975

5. Sulfoquinovosyltransferase  (n-C18 0) (SQD2_180)
   H2O + 1,2-Diacyl-sn-glycerol (dioctadecanoyl, n-C18:0) + UDP-6-sulfoquinovose -> H+ + UDP C9H11N2O12P2 + Sulfoquinovosyldiacylglycerol (n-C18 0)  (cytosol)
   Genes: SGL_RS12975

6. Sulfoquinovosyltransferase  (n-C18 1) (SQD2_181)
   H2O + 1,2-Diacyl-sn-glycerol (dioctadec-11-enoyl, n-C18:1) + UDP-6-sulfoquinovose -> H+ + UDP C9H11N2O12P2 + Sulfoquinovosyldiacylglycerol (n-C18 1)  (cytosol)
   Genes: SGL_RS12975

7. Sulfoquinovosyltransferase  (n-C18 1) (SQD2_181_9)
   H2O + 1,2-Diacyl-sn-glycerol (dioctadec-9-enoyl, n-C18 1) + UDP-6-sulfoquinovose -> H+ + UDP C9H11N2O12P2 + Sulfoquinovosyldiacylglycerol (n-C18 1)  (cytosol)
   Genes: SGL_RS12975

8. Sulfoquinovosyltransferase  (n-C18 2) (SQD2_182_9_12)
   H2O + 1,2-Diacyl-sn-glycerol (dioctadec-9-12-dienoyl, n-C18 2) + UDP-6-sulfoquinovose -> H+ + UDP C9H11N2O12P2 + Sulfoquinovosyldiacylglycerol (n-C18 2)  (cytosol)
   Genes: SGL_RS12975

9. Sulfoquinovosyltransferase  (n-C18 3) (SQD2_183_9_12_15)
   H2O + 1,2-Diacyl-sn-glycerol (dioctadec-9-12-15-trienoyl, n-C18 3) + UDP-6-sulfoquinovose -> H+ + UDP C9H11N2O12P2 + Sulfoquinovosyldiacylglycerol (n-C18 3)  (cytosol)
   Genes: SGL_RS12975

10. Sulfoquinovosyltransferase  (n-C18 4) (SQD2_184_6_9_12_15)
   H2O + 1,2-Diacyl-sn-glycerol (dioctadec-6-9-12-15-tetraenoyl, n-C18 4) + UDP-6-sulfoquinovose -> H+ + UDP C9H11N2O12P2 + Sulfoquinovosyldiacylglycerol (n-C18 4)  (cytosol)
   Genes: SGL_RS12975

Genes: SGL_RS12975, SGL_RS04850